Cardiolipin Biosynthesis CL(13:0/i-19:0/i-19:0/20:0) (SMP0272997)

Organism: Mus musculus
Category: Metabolite Pathway / Metabolic

Description
Cardiolipin (CL) is an important component of the inner mitochondrial membrane where it constitutes about 20% of the total lipid composition. It is essential for the optimal function of numerous enzymes that are involved in mitochondrial energy metabolism (Wikipedia). Cardiolipin biosynthesis occurs mainly in the mitochondria, but there also exists an alternative synthesis route for CDP-diacylglycerol that takes place in the endoplasmic reticulum. This second route may supplement this pathway. All membrane-localized enzymes are coloured dark green in the image. First, dihydroxyacetone phosphate (or glycerone phosphate) from glycolysis is used by the cytosolic enzyme glycerol-3-phosphate dehydrogenase [NAD(+)] to synthesize sn-glycerol 3-phosphate. Second, the mitochondrial outer membrane enzyme glycerol-3-phosphate acyltransferase esterifies an acyl-group to the sn-1 position of sn-glycerol 3-phosphate to form 1-acyl-sn-glycerol 3-phosphate (lysophosphatidic acid or LPA). Third, the enzyme 1-acyl-sn-glycerol-3-phosphate acyltransferase converts LPA into phosphatidic acid (PA or 1,2-diacyl-sn-glycerol 3-phosphate) by esterifying an acyl-group to the sn-2 position of the glycerol backbone. PA is then transferred to the inner mitochondrial membrane to continue cardiolipin synthesis. Fourth, magnesium-dependent phosphatidate cytidylyltransferase catalyzes the conversion of PA into CDP-diacylglycerol. Fifth, CDP-diacylglycerol--glycerol-3-phosphate 3-phosphatidyltransferase synthesizes phosphatidylglycerophosphate (PGP). Sixth, phosphatidylglycerophosphatase and protein-tyrosine phosphatase dephosphorylates PGP to form phosphatidylglycerol (PG). Last, cardiolipin synthase catalyzes the synthesis of cardiolipin by transferring a phosphatidyl group from a second CDP-diacylglycerol to PG. It requires a divalent metal cation cofactor.

References
PMID 3027100, PMID 3755721, PMID 3015943, PMID 1721057, PMID 16682971, PMID 16141072